tRNA charging in an organism or community that the file does not name
Subsystem of ModelinRefCondition_asn_L_c (bgoli/cbmpy-dev), a genome-scale metabolic model of an organism or community that the file does not name. It holds 19 reactions.
The model file names no subsystems; reactions are grouped by the subsystem or pathway that their identifiers have in BiGG, VMH, KEGG or MetaCyc, so a group may be only a fragment of its pathway.

reaction | equation | compartment | EC | gene rule | PMID
Seryl-tRNA synthetase | ATP + L-Serine + tRNA(Ser) → Diphosphate + AMP + L-Seryl-tRNA(Ser) | cytosol | 6.1.1.11 | - | -
Threonyl-tRNA synthetase | ATP + L-Threonine + tRNA(Thr) → Diphosphate + AMP + L-Threonyl-tRNA(Thr) | cytosol | 6.1.1.3 | - | -
Prolyl-tRNA synthetase | ATP + L-Proline + tRNA(Pro) → Diphosphate + AMP + L-Prolyl-tRNA(Pro) | cytosol | 6.1.1.15 | - | -
Tryptophanyl-tRNA synthetase | ATP + L-Tryptophan + tRNA(Trp) → Diphosphate + AMP + L-Tryptophanyl-tRNA(Trp) | cytosol | 6.1.1.2 | - | -
Aspartyl-tRNA synthetase | ATP + L-Aspartate + tRNA(Asp) → Diphosphate + AMP + L-Aspartyl-tRNA(Asp) | cytosol | 6.1.1.12, 6.1.1.23 | - | -
Alanyl-tRNA synthetase | ATP + L-Alanine + tRNA(Ala) → Diphosphate + AMP + L-Alanyl-tRNA(Ala) | cytosol | 6.1.1.7 | - | -
Asparaginyl-tRNA synthetase | ATP + L-Asparagine + tRNA(Asn) → Diphosphate + AMP + L-Asparaginyl-tRNA(Asn) | cytosol | 6.1.1.22 | - | -
Arginyl-tRNA synthetase | ATP + L-Arginine + tRNA(Arg) → Diphosphate + AMP + L-Arginyl-tRNA(Arg) | cytosol | 6.1.1.19 | - | -
Lysyl-tRNA synthetase | ATP + L-Lysine + tRNA(Lys) → Diphosphate + AMP + L-Lysine-tRNA (Lys) | cytosol | 6.1.1.6 | - | -
Isoleucyl-tRNA synthetase | ATP + L-Isoleucine + tRNA(Ile) → Diphosphate + AMP + L-Isoleucyl-tRNA(Ile) | cytosol | 6.1.1.5 | - | -
Leucyl-tRNA synthetase | ATP + L-Leucine + tRNA(Leu) → Diphosphate + AMP + L-Leucyl-tRNA(Leu) | cytosol | 6.1.1.4 | - | -
Glycyl-tRNA synthetase | ATP + Glycine + tRNA(Gly) → Diphosphate + AMP + Glycyl-tRNA(Gly) | cytosol | 6.1.1.14 | - | -
Histidyl-tRNA synthetase | ATP + L-Histidine + tRNA(His) → Diphosphate + AMP + L-Histidyl-tRNA(His) | cytosol | 6.1.1.21 | - | -
Cysteinyl-tRNA synthetase | ATP + L-Cysteine + tRNA(Cys) → Diphosphate + AMP + L-Cysteinyl-tRNA(Cys) | cytosol | 6.1.1.15, 6.1.1.16 | - | -
Methionyl-tRNA synthetase | ATP + L-Methionine + tRNA(Met) → Diphosphate + AMP + L-Methionyl-tRNA (Met) | cytosol | 6.1.1.10 | - | -
Methionyl-tRNA formyltransferase | 10-Formyltetrahydrofolate + L-Methionyl-tRNA (Met) → H+ + 5,6,7,8-Tetrahydrofolate + N-Formylmethionyl-tRNA | cytosol | 2.1.2.9 | - | -
tyrosyl-tRNA synthetase | ATP + L-Tyrosine + tRNA(Tyr) → Diphosphate + AMP + L-Tyrosyl-tRNA(Tyr) | cytosol | 6.1.1.1 | - | -
Valyl-tRNA synthetase | ATP + L-Valine + tRNA(Val) → Diphosphate + AMP + L-Valyl-tRNA(Val) | cytosol | 6.1.1.9 | - | -
Phenylalanyl-tRNA synthetase | ATP + L-Phenylalanine + tRNA(Phe) ⇌ Diphosphate + AMP + L-Phenylalanyl-tRNA(Phe) | cytosol | 6.1.1.20 | - | -